A KEGG organism pathway
Organism: Aquifex aeolicus (Prokaryotes > Bacteria > Aquificota > Aquifex) (part 4 of 5)
The steps and any description are KEGG's general ones. This genome's genes are matched to them by orthology.

[Reaction sequence 55]
2) New starting compound: 4-Amino-5-hydroxymethyl-2-methylpyrimidine <=> 4-Amino-2-methyl-5-(phosphooxymethyl)pyrimidine. ATP + 4-Amino-5-hydroxymethyl-2-methylpyrimidine <=> ADP + 4-Amino-2-methyl-5-(phosphooxymethyl)pyrimidine (R03471, EC 2.7.1.49). Catalysed by hydroxymethylpyrimidine/phosphomethylpyrimidine kinase: thiD.
3) 4-Amino-2-methyl-5-(phosphooxymethyl)pyrimidine <=> 4-Amino-5-hydroxymethyl-2-methylpyrimidine diphosphate. Reaction R04509 (thiD), as in step 7 of reaction sequence 43.
4) 4-Amino-5-hydroxymethyl-2-methylpyrimidine diphosphate + 4-Methyl-5-(2-phosphooxyethyl)thiazole <=> Thiamin monophosphate. 4-Amino-5-hydroxymethyl-2-methylpyrimidine diphosphate + 4-Methyl-5-(2-phosphooxyethyl)thiazole <=> Diphosphate + Thiamin monophosphate (R03223, EC 2.5.1.3). Catalysed by thiamine-phosphate pyrophosphorylase: thiE1, thiE2.

[Reaction sequence 56 (genes listed for only part of it)]
1) 3-Phospho-D-glycerate <=> 3-Phosphonooxypyruvate. 3-Phospho-D-glycerate + NAD+ <=> 3-Phosphonooxypyruvate + NADH + H+ (R01513, EC 1.1.1.95). Catalysed by D-3-phosphoglycerate dehydrogenase / 2-oxoglutarate reductase: serA (aq_1905).
2) 3-Phosphonooxypyruvate <=> O-Phospho-L-serine. Reaction R04173. No gene is listed for this step.
3) O-Phospho-L-serine <=> L-Serine. O-Phospho-L-serine + H2O <=> L-Serine + Orthophosphate (R00582, EC 3.1.3.3). Catalysed by phosphoserine phosphatase: gpmA (aq_1744), pgmA (aq_1990).

[Reaction sequence 57 (genes listed for only part of it)]
1) Octanoyl-[acp] <=> [Lipoyl-carrier protein E2]-N6-octanoyl-L-lysine. Reaction R12427. No gene is listed for this step.
2) [Lipoyl-carrier protein E2]-N6-octanoyl-L-lysine <=> Enzyme N6-(dihydrolipoyl)lysine. [Lipoyl-carrier protein E2]-N6-octanoyl-L-lysine + [Fe-S] cluster scaffold protein carrying a [4Fe-4S]2+ cluster + 2 S-Adenosyl-L-methionine + 2 Reduced [2Fe-2S] ferredoxin + 8 H+ <=> Enzyme N6-(dihydrolipoyl)lysine + [Fe-S] cluster scaffold protein + 2 Hydrogen sulfide + 4 Fe2+ + 2 L-Methionine + 2 5'-Deoxyadenosine + 2 Oxidized [2Fe-2S] ferredoxin (R12423, EC 2.8.1.8). Catalysed by lipoyl synthase: lipA (aq_1355).
3) From the substrate of step 1: Octanoyl-[acp] <=> [Glycine cleavage system H]-N6-octanoyl-L-lysine. Reaction R12428. No gene is listed for this step.
4) [Glycine cleavage system H]-N6-octanoyl-L-lysine <=> Dihydrolipoylprotein. [Glycine cleavage system H]-N6-octanoyl-L-lysine + [Fe-S] cluster scaffold protein carrying a [4Fe-4S]2+ cluster + 2 S-Adenosyl-L-methionine + 2 Reduced [2Fe-2S] ferredoxin + 8 H+ <=> Dihydrolipoylprotein + [Fe-S] cluster scaffold protein + 2 Hydrogen sulfide + 4 Fe2+ + 2 L-Methionine + 2 5'-Deoxyadenosine + 2 Oxidized [2Fe-2S] ferredoxin (R12424, EC 2.8.1.8). Catalysed by lipoyl synthase: lipA.

[Reaction sequence 58 (genes listed for only part of it)]
1) GMP <=> Guanosine. GMP + H2O <=> Guanosine + Orthophosphate (R01227, EC 3.1.3.5). Catalysed by 5'/3'-nucleotidase: surE.
2) Guanosine <=> Guanine. Guanosine + Orthophosphate <=> Guanine + alpha-D-Ribose 1-phosphate (R02147, EC 2.4.2.1). Catalysed by purine-nucleoside/S-methyl-5'-thioadenosine phosphorylase / adenosine deaminase: aq_167.
3) Guanine <=> Xanthine. Reaction R01676. No gene is listed for this step.
4) Xanthine <=> Urate. Reaction R02103 or R02107. No gene is listed for this step.

[Further reactions]
2-Oxoglutarate <=> L-Glutamate. L-Glutamate + NADP+ + H2O <=> 2-Oxoglutarate + Ammonia + NADPH + H+ (R00248, EC 1.4.1.13). Catalysed by glutamate synthase (NADPH) large chain: gltB (aq_1565); glutamate synthase (NADPH) small chain: gltD (aq_2064).
6-(Hydroxymethyl)-7,8-dihydropterin <=> 6-Hydroxymethyl-7,8-dihydropterin diphosphate. ATP + 6-(Hydroxymethyl)-7,8-dihydropterin <=> AMP + 6-Hydroxymethyl-7,8-dihydropterin diphosphate (R03503, EC 2.7.6.3). Catalysed by 2-amino-4-hydroxy-6-hydroxymethyldihydropteridine diphosphokinase: folK (aq_162).
6-(Hydroxymethyl)-7,8-dihydropterin <=> Dihydropteroate. 6-(Hydroxymethyl)-7,8-dihydropterin + 4-Aminobenzoate <=> Dihydropteroate + H2O (R03066, EC 2.5.1.15). Catalysed by dihydropteroate synthase: folP (aq_1468).
6-Hydroxymethyl-7,8-dihydropterin diphosphate <=> Dihydropteroate. 6-Hydroxymethyl-7,8-dihydropterin diphosphate + 4-Aminobenzoate <=> Diphosphate + Dihydropteroate (R03067, EC 2.5.1.15). Catalysed by dihydropteroate synthase: folP.
Dihydropteroate <=> Dihydrofolate. ATP + Dihydropteroate + L-Glutamate <=> ADP + Orthophosphate + Dihydrofolate (R02237, EC 6.3.2.12, 6.3.2.17). Catalysed by dihydrofolate synthase / folylpolyglutamate synthase: folC (aq_2045).
trans-Anhydromevalonate 5-phosphate <=> Isopentenyl phosphate. trans-Anhydromevalonate 5-phosphate <=> Isopentenyl phosphate + CO2 (R12895, EC 4.1.1.126). Catalysed by flavin prenyltransferase: dedF (aq_528).
2-Phosphoglycolate <=> Glycolate. 2-Phosphoglycolate + H2O <=> Glycolate + Orthophosphate (R01334, EC 3.1.3.18). Catalysed by phosphoglycolate phosphatase: gph (aq_1342).
Glycolate + Oxygen <=> Glyoxylate + Hydrogen peroxide (R00475, EC 1.1.3.15). Catalysed by glycolate dehydrogenase FAD-linked subunit: dld1 (aq_1769).
D-Ribulose 1-phosphate <=> Glycerone phosphate. D-Ribulose 1-phosphate <=> Glycerone phosphate + Glycolaldehyde (R12696, EC 4.1.2.17). Catalysed by L-fuculose-phosphate aldolase: fucA1 (aq_1658).
Demethylmenaquinol <=> Menaquinol. Demethylmenaquinol + S-Adenosyl-L-methionine <=> Menaquinol + S-Adenosyl-L-homocysteine (R09736, EC 2.1.1.163). Catalysed by demethylmenaquinone methyltransferase / 2-methoxy-6-polyprenyl-1,4-benzoquinol methylase: aq_338.
4-Hydroxybenzoate + all-trans-Polyprenyl diphosphate <=> 4-Hydroxy-3-polyprenylbenzoate. all-trans-Polyprenyl diphosphate + 4-Hydroxybenzoate <=> 4-Hydroxy-3-polyprenylbenzoate + Diphosphate (R05000, EC 2.5.1.39). Catalysed by 4-hydroxybenzoate polyprenyltransferase: ubiA (aq_052).
4-Hydroxy-3-polyprenylbenzoate <=> 2-Polyprenylphenol. 2-Polyprenylphenol + CO2 <=> 4-Hydroxy-3-polyprenylbenzoate (R04985, EC 4.1.1.98). Catalysed by 4-hydroxy-3-polyprenylbenzoate decarboxylase: aq_1612; flavin prenyltransferase: dedF.
2-Methoxy-6-all-trans-polyprenyl-1,4-benzoquinol <=> 5-Methoxy-2-methyl-3-(all-trans-polyprenyl)benzene-1,4-diol. S-Adenosyl-L-methionine + 2-Methoxy-6-all-trans-polyprenyl-1,4-benzoquinol <=> S-Adenosyl-L-homocysteine + 5-Methoxy-2-methyl-3-(all-trans-polyprenyl)benzene-1,4-diol (R09737, EC 2.1.1.201). Catalysed by demethylmenaquinone methyltransferase / 2-methoxy-6-polyprenyl-1,4-benzoquinol methylase: aq_338.
L-Homocysteine <=> L-Methionine. 5-Methyltetrahydropteroyltri-L-glutamate + L-Homocysteine <=> Tetrahydropteroyltri-L-glutamate + L-Methionine (R04405, EC 2.1.1.14). Catalysed by 5-methyltetrahydropteroyltriglutamate--homocysteine methyltransferase: metE (aq_1710).
2,5-Diamino-6-(5-phospho-D-ribosylamino)pyrimidin-4(3H)-one <=> 2,5-Diamino-6-(5-phospho-D-ribitylamino)pyrimidin-4(3H)-one. 2,5-Diamino-6-(5-phospho-D-ribosylamino)pyrimidin-4(3H)-one + NADH + H+ <=> 2,5-Diamino-6-(5-phospho-D-ribitylamino)pyrimidin-4(3H)-one + NAD+ (R09375, EC 1.1.1.302). Catalysed by 2,5-diamino-6-(ribosylamino)-4(3H)-pyrimidinone 5'-phosphate reductase: ribD2 (aq_436).
(Z)-But-2-ene-1,2,3-tricarboxylate <=> (2S,3R)-3-Hydroxybutane-1,2,3-tricarboxylate. (2S,3R)-3-Hydroxybutane-1,2,3-tricarboxylate <=> (Z)-But-2-ene-1,2,3-tricarboxylate + H2O (R04425, EC 4.2.1.99). Catalysed by aconitate hydratase A / 2-methylisocitrate dehydratase: aco.
L-Leucine <=> 4-Methyl-2-oxopentanoate. L-Leucine + 2-Oxoglutarate <=> 4-Methyl-2-oxopentanoate + L-Glutamate (R01090, EC 2.6.1.42). Catalysed by branched-chain amino acid aminotransferase: ilvE.
Oxaloacetate <=> L-Aspartate. L-Aspartate + 2-Oxoglutarate <=> Oxaloacetate + L-Glutamate (R00355, EC 2.6.1.1). Catalysed by aspartate aminotransferase: aspC1.
Anthraniloyl-CoA <=> 2-Methylquinolin-4-ol. Anthraniloyl-CoA + 2 Malonyl-CoA <=> 2-Methylquinolin-4-ol + 3 CO2 + 3 CoA (R12049, EC 2.3.1.-). Catalysed by acyl carrier protein: acpP (aq_1717a).
Indoleglycerol phosphate <=> Indole. Indoleglycerol phosphate <=> Indole + D-Glyceraldehyde 3-phosphate (R02340, EC 4.2.1.20). Catalysed by tryptophan synthase alpha chain: trpA; tryptophan synthase beta chain: trpB1; tryptophan synthase beta chain: trpB2.
Acetate <=> Acetyl-CoA. ATP + Acetate + CoA <=> AMP + Diphosphate + Acetyl-CoA (R00235, EC 6.2.1.1). Catalysed by acetyl-CoA synthetase: acs (aq_2104).
5,10-Methylenetetrahydrofolate <=> 5-Methyltetrahydrofolate. 5-Methyltetrahydrofolate + NAD+ <=> 5,10-Methylenetetrahydrofolate + NADH + H+ (R07168, EC 1.5.1.54). Catalysed by methylenetetrahydrofolate reductase (NADH): metF (aq_1429).
O-Phospho-4-hydroxy-L-threonine <=> 2-Amino-3-oxo-4-phosphonooxybutyrate. O-Phospho-4-hydroxy-L-threonine + NAD+ <=> 2-Amino-3-oxo-4-phosphonooxybutyrate + NADH + H+ (R05681, EC 1.1.1.262). Catalysed by 4-hydroxythreonine-4-phosphate dehydrogenase: pdxA (aq_852).
2-Amino-3-oxo-4-phosphonooxybutyrate <=> 3-Amino-2-oxopropyl phosphate. 2-Amino-3-oxo-4-phosphonooxybutyrate <=> 3-Amino-2-oxopropyl phosphate + CO2 (R07406, EC 1.1.1.262). Catalysed by 4-hydroxythreonine-4-phosphate dehydrogenase: pdxA.
3-Amino-2-oxopropyl phosphate <=> Pyridoxine phosphate. 3-Amino-2-oxopropyl phosphate + 1-Deoxy-D-xylulose 5-phosphate <=> Pyridoxine phosphate + Orthophosphate + 2 H2O (R05838, EC 2.6.99.2). Catalysed by pyridoxine 5-phosphate synthase: pdxJ (aq_1423).
Pimelate <=> Pimeloyl-CoA. ATP + Pimelate + CoA <=> AMP + Diphosphate + Pimeloyl-CoA (R03209, EC 6.2.1.14). Catalysed by 6-carboxyhexanoate--CoA ligase: bioW (aq_1659).
7,8-Dihydroneopterin 3'-triphosphate <=> 6-Pyruvoyltetrahydropterin. 7,8-Dihydroneopterin 3'-triphosphate <=> 6-Pyruvoyltetrahydropterin + Triphosphate (R04286, EC 4.2.3.12). Catalysed by 6-pyruvoyltetrahydropterin/6-carboxytetrahydropterin synthase: aq_269, aq_853.
(2S)-3-Sulfolactaldehyde <=> (S)-3-Sulfolactate. (2S)-3-Sulfolactaldehyde + NADP+ + H2O <=> (S)-3-Sulfolactate + NADPH + H+ (R11678, EC 1.2.1.97). Catalysed by 3-sulfolactaldehyde dehydrogenase: aldH1 (aq_186).
Ammonia <=> L-Glutamine. ATP + L-Glutamate + Ammonia <=> ADP + Orthophosphate + L-Glutamine (R00253, EC 6.3.1.2). Catalysed by glutamine synthetase: glnA (aq_111).
(2R)-3-Sulfolactate <=> 3-Sulfopyruvate. (2R)-3-Sulfolactate + NAD+ <=> 3-Sulfopyruvate + NADH + H+ (R07136, EC 1.1.1.37). Catalysed by malate dehydrogenase: mdh2, mdh1.
8-Amino-7-(carboxyamino)nonanoate <=> Dethiobiotin. 8-Amino-7-(carboxyamino)nonanoate + ATP <=> Dethiobiotin + ADP + Orthophosphate (R12934, EC 6.3.3.3). Catalysed by dethiobiotin synthetase: bioD.
GDP-mannose <=> GDP-4-dehydro-6-deoxy-D-mannose. GDP-mannose <=> GDP-4-dehydro-6-deoxy-D-mannose + H2O (R00888, EC 4.2.1.47). Catalysed by GDPmannose 4,6-dehydratase: rfbD (aq_1082).
S-Adenosyl-L-homocysteine <=> L-Homocysteine. S-Adenosyl-L-homocysteine + H2O <=> Adenosine + L-Homocysteine (R00192, EC 3.13.2.1). Catalysed by adenosylhomocysteinase: sahH (aq_1180).
1D-myo-Inositol 3-phosphate <=> myo-Inositol. 1D-myo-Inositol 3-phosphate + H2O <=> myo-Inositol + Orthophosphate (R01187, EC 3.1.3.25). Catalysed by myo-inositol-1(or 4)-monophosphatase: imp2 (aq_1983).
Sulfate <=> Adenylyl sulfate. ATP + Sulfate <=> Diphosphate + Adenylyl sulfate (R00529, EC 2.7.7.4). Catalysed by sulfate adenylyltransferase: cysD (aq_1081).
(R)-2-Methylmalate <=> 2-Methylmaleate. (R)-2-Methylmalate <=> 2-Methylmaleate + H2O (R03896, EC 4.2.1.35). Catalysed by 3-isopropylmalate/(R)-2-methylmalate dehydratase large subunit: leuC.
2-Methylmaleate <=> D-erythro-3-Methylmalate. 2-Methylmaleate + H2O <=> D-erythro-3-Methylmalate (R03898, EC 4.2.1.35). Catalysed by 3-isopropylmalate/(R)-2-methylmalate dehydratase large subunit: leuC.
D-erythro-3-Methylmalate <=> 2-Oxobutanoate. 2-Oxobutanoate + CO2 + NADH + H+ <=> D-erythro-3-Methylmalate + NAD+ (R00994, EC 1.1.1.85). Catalysed by 3-isopropylmalate dehydrogenase: leuB.
UDP-alpha-D-galactose <=> UDP-glucose. UDP-glucose <=> UDP-alpha-D-galactose (R00291, EC 5.1.3.2). Catalysed by UDP-glucose 4-epimerase: galE (aq_1069).
(S)-1-Pyrroline-5-carboxylate <=> L-Proline. L-Proline + NAD+ <=> (S)-1-Pyrroline-5-carboxylate + NADH + H+ (R01248, EC 1.5.1.2). Catalysed by pyrroline-5-carboxylate reductase: proC.
Sedoheptulose 7-phosphate <=> D-glycero-alpha-D-manno-Heptose 7-phosphate (R09769, EC 5.3.1.28). Catalysed by D-sedoheptulose 7-phosphate isomerase: gmhA.
Prephenate <=> Phenylpyruvate. Prephenate <=> Phenylpyruvate + H2O + CO2 (R01373, EC 4.2.1.51). Catalysed by chorismate mutase / prephenate dehydratase: pheA.
Phenylpyruvate <=> L-Phenylalanine. L-Phenylalanine + 2-Oxoglutarate <=> Phenylpyruvate + L-Glutamate (R00694, EC 2.6.1.1, 2.6.1.9). Catalysed by aspartate aminotransferase: aspC1; histidinol-phosphate aminotransferase: hisC.
Phosphatidate <=> CDP-diacylglycerol. CTP + Phosphatidate <=> Diphosphate + CDP-diacylglycerol (R01799, EC 2.7.7.41). Catalysed by phosphatidate cytidylyltransferase: cds (aq_1249).
L-Arogenate <=> L-Phenylalanine. L-Arogenate <=> L-Phenylalanine + H2O + CO2 (R00691, EC 4.2.1.51). Catalysed by chorismate mutase / prephenate dehydratase: pheA.
L-Ornithine <=> Putrescine. L-Ornithine <=> Putrescine + CO2 (R00670, EC 4.1.1.17). Catalysed by ornithine decarboxylase: speC (aq_728).
Nitrate <=> Nitrite. Nitrite + H2O + 2 Oxidized ferredoxin <=> Nitrate + 2 Reduced ferredoxin (R00791, EC 1.7.7.2). Catalysed by ferredoxin-nitrate reductase: narB (aq_217).
Starch <=> D-Glucose 1-phosphate. Starch + Orthophosphate <=> Amylose + D-Glucose 1-phosphate (R02111, EC 2.4.1.1). Catalysed by glycogen phosphorylase: glgP (aq_717); 4-alpha-glucanotransferase: malM (aq_723).
Hexadecanoic acid <=> Palmitoyl-CoA. ATP + Hexadecanoic acid + CoA <=> AMP + Palmitoyl-CoA + Diphosphate (R01280, EC 6.2.1.3). Catalysed by long-chain-fatty-acid---CoA ligase: fadD (aq_999).
Ubiquinone + NADH + H+ => Ubiquinol + NAD+. Ubiquinone + NADH + H+ + 4 H+ <=> Ubiquinol + NAD+ + 4 H+ (R11945, EC 7.1.1.2). Catalysed by NADH-quinone oxidoreductase subunit A: nuoA2 (aq_1310), nuoA1 (aq_1385); NADH-quinone oxidoreductase subunit B: nuoB (aq_1312); NADH-quinone oxidoreductase subunit E: nuoE (aq_574); NADH-quinone oxidoreductase subunit F: nuoF (aq_573); NADH-quinone oxidoreductase subunit G: nuoG (aq_437); NADH-quinone oxidoreductase subunit H: nuoH1 (aq_1315), nuoH2 (aq_1373); NADH-quinone oxidoreductase subunit I: nuoI1 (aq_1317), nuoI2 (aq_1375); NADH-quinone oxidoreductase subunit J: nuoJ1 (aq_1318), nuoJ2 (aq_1377); NADH-quinone oxidoreductase subunit K: nuoK1 (aq_1319), nuoK2 (aq_1378); NADH-quinone oxidoreductase subunit L: nuoL1 (aq_1320), nuoL3 (aq_1379); NADH-quinone oxidoreductase subunit M: nuoM1 (aq_1321), nuoM2 (aq_1382); NADH-quinone oxidoreductase subunit N: nuoN1 (aq_1322), nuoN2 (aq_1383); NADH-quinone oxidoreductase subunit C/D: nuoD2 (aq_1314), nuoD1 (aq_551).
D-Ribose 5-phosphate <=> 5-Phospho-alpha-D-ribose 1-diphosphate. ATP + D-Ribose 5-phosphate <=> AMP + 5-Phospho-alpha-D-ribose 1-diphosphate (R01049, EC 2.7.6.1). Catalysed by ribose-phosphate pyrophosphokinase: prs (aq_1636).
Thiosulfate <=> Sulfate. Thiosulfate + 5 H2O + 8 Ferricytochrome c <=> 2 Sulfate + 8 Ferrocytochrome c + 10 H+ (R10151). Catalysed by L-cysteine S-thiosulfotransferase: aq_1807; L-cysteine S-thiosulfotransferase: aq_1806; S-sulfosulfanyl-L-cysteine sulfohydrolase: soxB (aq_1803); sulfur-oxidizing protein SoxY: aq_1810; sulfur-oxidizing protein SoxZ: aq_1809.
ADP + Orthophosphate <=> ATP + H2O. ATP + H2O <=> ADP + Orthophosphate (R00086, EC 3.6.1.15). Catalysed by nucleoside-triphosphatase: aq_1292.
2-Oxoadipate <=> Glutaryl-CoA. 2-Oxoadipate + CoA + NAD+ <=> Glutaryl-CoA + CO2 + NADH + H+ (R01933, EC 1.2.1.-). Catalysed by dihydrolipoyl dehydrogenase: lpdA.
Malonyl-[acyl-carrier protein] + Hexadecanoyl-[acp] <=> 3-Oxostearoyl-[acp]. Hexadecanoyl-[acp] + Malonyl-[acyl-carrier protein] <=> 3-Oxostearoyl-[acp] + Acyl-carrier protein + CO2 (R07762, EC 2.3.1.179). Catalysed by 3-oxoacyl-[acyl-carrier-protein] synthase II: fabF.
3-Oxostearoyl-[acp] <=> (3R)-3-Hydroxyoctadecanoyl-[acyl-carrier protein]. 3-Oxostearoyl-[acp] + NADPH + H+ <=> (3R)-3-Hydroxyoctadecanoyl-[acyl-carrier protein] + NADP+ (R07763, EC 1.1.1.100). Catalysed by 3-oxoacyl-[acyl-carrier protein] reductase: fabG.
(3R)-3-Hydroxyoctadecanoyl-[acyl-carrier protein] <=> (2E)-Octadecenoyl-[acp]. (3R)-3-Hydroxyoctadecanoyl-[acyl-carrier protein] <=> (2E)-Octadecenoyl-[acp] + H2O (R07764, EC 2.3.1.-, 4.2.1.-). Catalysed by 3-hydroxyacyl-[acyl-carrier-protein] dehydratase: fabZ.
(2E)-Octadecenoyl-[acp] <=> Octadecanoyl-[acyl-carrier protein]. (2E)-Octadecenoyl-[acp] + NADH + H+ <=> Octadecanoyl-[acyl-carrier protein] + NAD+ (R07765, EC 1.3.1.9). Catalysed by enoyl-[acyl-carrier protein] reductase I: fabI.
Octanoic acid <=> [Lipoyl-carrier protein E2]-N6-octanoyl-L-lysine. ATP + Octanoic acid + Lipoyl-carrier protein E2 <=> [Lipoyl-carrier protein E2]-N6-octanoyl-L-lysine + AMP + Diphosphate (R12429, EC 6.3.1.20). Catalysed by lipoate---protein ligase: lplA (aq_1638), aq_1952, aq_264.
Retinol <=> Retinal. Retinol + NAD+ <=> Retinal + NADH + H+ (R02124, EC 1.1.1.1). Catalysed by alcohol dehydrogenase: adh2 (aq_1240).
CoA <=> Acyl-carrier protein. CoA + Apo-[acyl-carrier protein] <=> Adenosine 3',5'-bisphosphate + Acyl-carrier protein (R01625, EC 2.7.8.7). Catalysed by holo-[acyl-carrier protein] synthase: acpS (aq_813).
Pantetheine 4'-phosphate <=> Dephospho-CoA. Dephospho-CoA + H2O <=> Pantetheine 4'-phosphate + AMP (R03036, EC 3.6.1.9). Catalysed by nucleoside triphosphate diphosphatase: aq_342.
2,5-Dichloro-4-oxohex-2-enedioate <=> 2,5-Dichloro-carboxymethylenebut-2-en-4-olide. 2,5-Dichloro-carboxymethylenebut-2-en-4-olide + H2O <=> 2,5-Dichloro-4-oxohex-2-enedioate (R06835, EC 3.1.1.45). Catalysed by carboxymethylenebutenolidase: aq_1997.
L-Glutamate <=> L-Glutamine. L-Glutamine + H2O <=> L-Glutamate + Ammonia (R00256, EC 3.5.1.2, 6.3.5.5). Catalysed by carbamoyl-phosphate synthase large subunit: carB1, carB2; carbamoyl-phosphate synthase small subunit: carA; phosphoribosylformylglycinamidine synthase subunit PurQ / glutaminase: purQ.
L-Glutamate <=> D-Glutamate (R00260, EC 5.1.1.3). Catalysed by glutamate racemase: murI (aq_325).
2-Oxoglutarate <=> L-Glutamate. 2 L-Glutamate + NADP+ <=> L-Glutamine + 2-Oxoglutarate + NADPH + H+ (R00114, EC 1.4.1.13). Catalysed by glutamate synthase (NADPH) large chain: gltB; glutamate synthase (NADPH) small chain: gltD.
(4R)-4-Hydroxy-2-oxoglutarate <=> L-erythro-4-Hydroxyglutamate. L-erythro-4-Hydroxyglutamate + 2-Oxoglutarate <=> (4R)-4-Hydroxy-2-oxoglutarate + L-Glutamate (R05052, EC 2.6.1.1). Catalysed by aspartate aminotransferase: aspC1.
Glyoxylate <=> Glycolate. Glycolate + Acceptor <=> Glyoxylate + Reduced acceptor (R00476, EC 1.1.99.14). Catalysed by glycolate dehydrogenase FAD-linked subunit: dld1.
Acetate <=> Acetyl adenylate. ATP + Acetate <=> Diphosphate + Acetyl adenylate (R00316, EC 6.2.1.1). Catalysed by acetyl-CoA synthetase: acs.
Acetyl adenylate <=> Acetyl-CoA. Acetyl adenylate + CoA <=> AMP + Acetyl-CoA (R00236, EC 6.2.1.1). Catalysed by acetyl-CoA synthetase: acs.
Pyruvate <=> (R)-Lactate. (R)-Lactate + NAD+ <=> Pyruvate + NADH + H+ (R00704, EC 1.1.1.28). Catalysed by D-lactate dehydrogenase: ldhA (aq_727).
L-Cysteate <=> 3-Sulfopyruvate. L-Cysteate + 2-Oxoglutarate <=> 3-Sulfopyruvate + L-Glutamate (R02433, EC 2.6.1.1). Catalysed by aspartate aminotransferase: aspC1.
D-Alanine <=> D-Alanyl-D-alanine. ATP + 2 D-Alanine <=> ADP + Orthophosphate + D-Alanyl-D-alanine (R01150, EC 6.3.2.4). Catalysed by D-alanine-D-alanine ligase: ddlA (aq_521).
Pyruvate <=> Mercaptopyruvate. Mercaptopyruvate + Thioredoxin <=> Hydrogen sulfide + Pyruvate + Thioredoxin disulfide (R03105, EC 2.8.1.2). Catalysed by thiosulfate/3-mercaptopyruvate sulfurtransferase: rhdA1 (aq_1076), rhdA2 (aq_1799).
3-Sulfinylpyruvate <=> 3-Sulfino-L-alanine. 3-Sulfino-L-alanine + 2-Oxoglutarate <=> 3-Sulfinylpyruvate + L-Glutamate (R02619, EC 2.6.1.1). Catalysed by aspartate aminotransferase: aspC1.
L-Cysteine + [Enzyme]-cysteine <=> [Enzyme]-S-sulfanylcysteine. [Enzyme]-cysteine + L-Cysteine <=> [Enzyme]-S-sulfanylcysteine + L-Alanine (R07460, EC 2.8.1.7). Catalysed by cysteine desulfurase: nifS1 (aq_1053), nifS2 (aq_739).
Mercaptopyruvate <=> L-Cysteine. L-Cysteine + 2-Oxoglutarate <=> Mercaptopyruvate + Glutamate (R00896, EC 2.6.1.1). Catalysed by aspartate aminotransferase: aspC1.
Oxaloacetate <=> L-Aspartate. L-Aspartate + H2O + Oxygen <=> Oxaloacetate + Ammonia + Hydrogen peroxide (R00357, EC 1.4.3.16). Catalysed by L-aspartate oxidase: nadB.
2-Oxoglutarate <=> Succinyl-CoA. 2-Oxoglutarate + CoA + NAD+ <=> Succinyl-CoA + CO2 + NADH + H+ (R08549, EC 1.2.1.105). Catalysed by dihydrolipoyl dehydrogenase: lpdA.
D-Glutamate <=> D-Glutamine. D-Glutamine + H2O <=> D-Glutamate + Ammonia (R01579, EC 3.5.1.2). Catalysed by phosphoribosylformylglycinamidine synthase subunit PurQ / glutaminase: purQ.
5'-Methylthioadenosine <=> 5'-S-Methyl-5'-thioinosine. 5'-Methylthioadenosine + H2O <=> 5'-S-Methyl-5'-thioinosine + Ammonia (R09660, EC 3.5.4.31). Catalysed by 5-methylthioadenosine/S-adenosylhomocysteine deaminase: neaC (aq_587).
5'-S-Methyl-5'-thioinosine <=> S-Methyl-5-thio-D-ribose 1-phosphate. 5'-S-Methyl-5'-thioinosine + Orthophosphate <=> Hypoxanthine + S-Methyl-5-thio-D-ribose 1-phosphate (R09668, EC 2.4.2.44). Catalysed by 5'-methylthioinosine phosphorylase: deoD (aq_568).
(S)-3-Hydroxyisobutyrate <=> (S)-Methylmalonate semialdehyde. (S)-3-Hydroxyisobutyrate + NAD+ <=> (S)-Methylmalonate semialdehyde + NADH + H+ (R05066, EC 1.1.1.31). Catalysed by 3-hydroxyisobutyrate dehydrogenase: hibD (aq_038).
Itaconate <=> Itaconyl-CoA. ATP + Itaconate + CoA <=> ADP + Orthophosphate + Itaconyl-CoA (R02404, EC 6.2.1.5). Catalysed by succinyl-CoA synthetase alpha subunit: sucD2; succinyl-CoA synthetase beta subunit: sucC2.
6-Deoxy-5-ketofructose 1-phosphate <=> 2-Amino-3,7-dideoxy-D-threo-hept-6-ulosonic acid. L-Aspartate 4-semialdehyde + 6-Deoxy-5-ketofructose 1-phosphate <=> 2-Amino-3,7-dideoxy-D-threo-hept-6-ulosonic acid + Hydroxypyruvaldehyde phosphate (R08568, EC 2.2.1.10). Catalysed by fructose-bisphosphate aldolase / 2-amino-3,7-dideoxy-D-threo-hept-6-ulosonate synthase: aq_1554.
2-Amino-3,7-dideoxy-D-threo-hept-6-ulosonic acid <=> 3-Dehydroquinate. 2-Amino-3,7-dideoxy-D-threo-hept-6-ulosonic acid + H2O + NAD+ <=> 3-Dehydroquinate + Ammonia + NADH + H+ (R08569, EC 1.4.1.24). Catalysed by 3-dehydroquinate synthase II: aq_1922.
GTP <=> GMP. GTP + H2O <=> GMP + Diphosphate (R00426, EC 3.6.1.9). Catalysed by nucleoside triphosphate diphosphatase: aq_342.
GTP <=> Guanosine 3'-diphosphate 5'-triphosphate. ATP + GTP <=> AMP + Guanosine 3'-diphosphate 5'-triphosphate (R00429, EC 2.7.6.5). Catalysed by GTP diphosphokinase / guanosine-3',5'-bis(diphosphate) 3'-diphosphatase: spoT (aq_844).
Guanosine 3'-diphosphate 5'-triphosphate <=> Guanosine 3',5'-bis(diphosphate). Guanosine 3'-diphosphate 5'-triphosphate + H2O <=> Guanosine 3',5'-bis(diphosphate) + Orthophosphate (R03409, EC 3.6.1.11, 3.6.1.40). Catalysed by exopolyphosphatase / guanosine-5'-triphosphate,3'-diphosphate pyrophosphatase: ppx (aq_891).
Guanosine 3',5'-bis(diphosphate) <=> GDP. Guanosine 3',5'-bis(diphosphate) + H2O <=> GDP + Diphosphate (R00336, EC 3.1.7.2). Catalysed by GTP diphosphokinase / guanosine-3',5'-bis(diphosphate) 3'-diphosphatase: spoT.
Guanine <=> GMP. GMP + Diphosphate <=> Guanine + 5-Phospho-alpha-D-ribose 1-diphosphate (R01229, EC 2.4.2.8). Catalysed by hypoxanthine phosphoribosyltransferase: hpt (aq_544).
Xanthine <=> Xanthosine 5'-phosphate. Xanthosine 5'-phosphate + Diphosphate <=> Xanthine + 5-Phospho-alpha-D-ribose 1-diphosphate (R02142, EC 2.4.2.8). Catalysed by hypoxanthine phosphoribosyltransferase: hpt.
Xanthosine 5'-phosphate <=> Xanthosine. Xanthosine 5'-phosphate + H2O <=> Xanthosine + Orthophosphate (R02719, EC 3.1.3.5). Catalysed by 5'/3'-nucleotidase: surE.
dGTP <=> dGMP. dGTP + H2O <=> dGMP + Diphosphate (R01855, EC 3.6.1.-). Catalysed by XTP/dITP diphosphohydrolase: aq_202.
Deoxyguanosine <=> dGMP. dGMP + H2O <=> Deoxyguanosine + Orthophosphate (R01968, EC 3.1.3.5). Catalysed by 5'/3'-nucleotidase: surE.
Tetrahydrofolate <=> 10-Formyltetrahydrofolate. 10-Formyltetrahydrofolate + H2O <=> Formate + Tetrahydrofolate (R00944, EC 3.5.1.10). Catalysed by formyltetrahydrofolate deformylase: purU (aq_1818).
Folinic acid <=> 5,10-Methenyltetrahydrofolate. ATP + Folinic acid + H+ <=> ADP + Orthophosphate + 5,10-Methenyltetrahydrofolate (R02301, EC 6.3.3.2). Catalysed by 5-formyltetrahydrofolate cyclo-ligase: aq_1731.
Tetrahydrofolate <=> 10-Formyltetrahydrofolate. L-Methionyl-tRNA + 10-Formyltetrahydrofolate <=> Tetrahydrofolate + N-Formylmethionyl-tRNA (R03940, EC 2.1.2.9). Catalysed by methionyl-tRNA formyltransferase: fmt (aq_2131).
Tetrahydrofolate <=> 5,10-Methenyltetrahydrofolate. 5'-Phosphoribosylglycinamide + 5,10-Methenyltetrahydrofolate + H2O <=> 5'-Phosphoribosyl-N-formylglycinamide + Tetrahydrofolate (R04326, EC 2.1.2.2). Catalysed by phosphoribosylglycinamide formyltransferase 1: purN.
Thiosulfate <=> Sulfite. Thiosulfate + Cyanide ion <=> Sulfite + Thiocyanate (R01931, EC 2.8.1.1). Catalysed by thiosulfate/3-mercaptopyruvate sulfurtransferase: rhdA1, rhdA2.
Adenylyl sulfate <=> P1,P4-Bis(5'-adenosyl)tetraphosphate. Adenylyl sulfate + ATP <=> Sulfate + P1,P4-Bis(5'-adenosyl)tetraphosphate (R01618, EC 2.7.7.53). Catalysed by ATP adenylyltransferase: aq_2159.
Adenosine <=> Adenine. Adenosine + Orthophosphate <=> Adenine + alpha-D-Ribose 1-phosphate (R01561, EC 2.4.2.1). Catalysed by purine-nucleoside/S-methyl-5'-thioadenosine phosphorylase / adenosine deaminase: aq_167.
P1,P4-Bis(5'-adenosyl)tetraphosphate <=> ADP. ADP + ATP <=> Orthophosphate + P1,P4-Bis(5'-adenosyl)tetraphosphate (R00126, EC 2.7.7.53). Catalysed by ATP adenylyltransferase: aq_2159.
ATP <=> AMP. ATP + H2O <=> AMP + Diphosphate (R00087, EC 3.6.1.9). Catalysed by nucleoside triphosphate diphosphatase: aq_342.
dADP <=> dAMP. ATP + dAMP <=> ADP + dADP (R01547, EC 2.7.4.3). Catalysed by adenylate kinase: kad.
dAMP <=> Deoxyadenosine. dAMP + H2O <=> Deoxyadenosine + Orthophosphate (R02088, EC 3.1.3.5). Catalysed by 5'/3'-nucleotidase: surE.
Sulfur <=> Hydrogen sulfide. 4 Sulfur + 4 H2O + Oxygen <=> 2 Hydrogen sulfide + 2 Sulfite (R07365, EC 1.13.11.55). Catalysed by sulfur oxygenase/reductase: sor (aq_455).
Sulfite <=> Sulfate. Sulfite + Quinone + H2O <=> Sulfate + Hydroquinone (R11487, EC 1.8.5.6). Catalysed by sulfite dehydrogenase (quinone) subunit SoeA: dmsA (aq_1234); sulfite dehydrogenase (quinone) subunit SoeB: dmsB1 (aq_1232); sulfite dehydrogenase (quinone) subunit SoeC: dmsC (aq_1231).
IMP <=> Hypoxanthine. IMP + Diphosphate <=> Hypoxanthine + 5-Phospho-alpha-D-ribose 1-diphosphate (R01132, EC 2.4.2.8). Catalysed by hypoxanthine phosphoribosyltransferase: hpt.
Dimethylallyl diphosphate <=> tRNA containing 6-isopentenyladenosine. Dimethylallyl diphosphate + tRNA adenine <=> Diphosphate + tRNA containing 6-isopentenyladenosine (R01122, EC 2.5.1.75). Catalysed by tRNA dimethylallyltransferase: miaA (aq_1067).
2-Oxobutanoate <=> Propanoyl-CoA. 2 Oxidized ferredoxin + 2-Oxobutanoate + CoA <=> 2 Reduced ferredoxin + Propanoyl-CoA + CO2 + 2 H+ (R01199, EC 1.2.7.1). Catalysed by pyruvate ferredoxin oxidoreductase alpha subunit: forA2, forA1; pyruvate ferredoxin oxidoreductase beta subunit: forB2, forB1; pyruvate ferredoxin oxidoreductase delta subunit: fdx2; pyruvate ferredoxin oxidoreductase gamma subunit: forG2, forG1.
D-Fructose 1-phosphate <=> Glycerone phosphate. D-Fructose 1-phosphate <=> Glycerone phosphate + D-Glyceraldehyde (R02568, EC 4.1.2.13). Catalysed by fructose 1,6-bisphosphate aldolase/phosphatase: aq_1790; fructose-bisphosphate aldolase, class II: fba; fructose-bisphosphate aldolase / 2-amino-3,7-dideoxy-D-threo-hept-6-ulosonate synthase: aq_1554.
CTP <=> CMP. CTP + H2O <=> CMP + Diphosphate (R00515, EC 3.6.1.9, 3.6.1.-). Catalysed by nucleoside triphosphate diphosphatase: aq_342; nucleoside triphosphate pyrophosphatase: maf (aq_1718).
CMP <=> Cytidine. CMP + H2O <=> Cytidine + Orthophosphate (R00511, EC 3.1.3.5). Catalysed by 5'/3'-nucleotidase: surE.
CDP <=> CMP. ATP + CMP <=> ADP + CDP (R00512, EC 2.7.4.25). Catalysed by CMP/dCMP kinase: cmk (aq_2153).
dCTP <=> dUTP. dCTP + H2O <=> dUTP + Ammonia (R02325, EC 3.5.4.13). Catalysed by dCTP deaminase: dcd (aq_1607).
dUDP <=> dUMP. ATP + dUMP <=> ADP + dUDP (R02098, EC 2.7.4.9). Catalysed by dTMP kinase: tmk.
L-Lysine <=> (3S)-3,6-Diaminohexanoate (R00461, EC 5.4.3.2). Catalysed by lysine 2,3-aminomutase: aq_454.

The pathway described above: Metabolic pathways - Aquifex aeolicus
KEGG pathway aae01100
